SRR9206279.asm1 (Gibbons-Lab/2021_microbiome_course_data): Exchange and demand reactions
Organism: an organism or community that the file does not name
216 reactions.

Boundary reactions, cytosol, leaves the system: P-Cresol; 4-Hydroxy-benzyl alcohol; S-Adenosyl-4-methylthio-2-oxobutanoate; Lipoate (protein bound); Siroheme.

Boundary reactions, extracellular space, both ways: 1,4-alpha-D-glucan; 2',3'-Cyclic AMP; 2',3'-Cyclic CMP; 2',3'-Cyclic GMP; 2',3'-Cyclic UMP; 2,5-diketo-D-gluconate; 2-Aminoethylphosphonate; N 2 methyl 3 5 dinitrophenyl 4 methyl 3 5 dinitroaniline; 2 methylpropanoic acid; N N bis 3 5 dinitrotolyl amine; 3 AMP; 3 CMP; 3 methylbutanoic acid; 3 UMP; 4-Aminobutanoate; 4-Amino-5-hydroxymethyl-2-methylpyrimidine; Trans 4 Hydroxy L proline; 5'-deoxyribose; 5-Methylcytosine; 5-Methylthio-D-ribose; L-alanine-L-glutamate; 4-aminobenzoate-glutamate; L Arabinitol; L Arabinitol; Acetaldehyde; N-Acetyl-D-glucosamine; N-Acetyl-L-glutamate; R Acetoin; Adenine; D-Alanine; L-Alanine; Alginate 5 units of D mannuronate completelly acetylated; L-Arabinose; Alpha-L-Arabinan (3 subunits); L-Arginine; L-Asparagine; L-Aspartate; Biotin; Benzoate; Calcium; L-Carnosine; Cellobiose; Choline; Choline sulfate; Chorismate; Citrate; Chloride; Carboxymycobactin T (R=8 carbon, final carbon is carboxyl group); CO2; Carbon monoxide; Co2+; 4-Cresol; Copper; L-Cysteine; DAMP; Decanoate (n-C10:0); DCMP; DGMP; DIMP C10H12N4O7P; Deoxyribose; DTMP; DUMP; 1-deoxy-D-xylulose; Enterochelin; Formaldehyde; Fe2+; Iron (Fe3+); Fe(III)dicitrate; Ferrypyoverdine P putida KT2440 specific; Fe-enterobactin; Folate; D-Fructose; L-Fucose; Fumarate; Sn-Glycero-3-phosphocholine; Glycerophosphoglycerol; Glycerophosphoserine; Beta D-Galactose; D-Galactose; Galactomannan(n=4 repeat units mannose, alpha-1,4 man); Galactomannan(n=6 repeat units mannose, alpha-1,4 man); D-Galacturonate; Glycolaldehyde; D-Glucose; Glucomannan (n=4 repeat units, glc beta-1,4 man); Glucomannan (n=6 repeat units, glc beta-1,4 man); D-Glucuronate; L-Glutamine; L-Glutamate; Beta-1,3/1,4-glucan (Barley, n=4, Glc beta1->3,4 Glc); Beta-1,3/1,4-glucan (Barley, n=6, Glc beta1->3,4 Glc); Glycine; Glycine betaine; Glycerol 2-phosphate; Glycerol 3-phosphate; Glycerol; Glycolate; Oxidized glutathione; Reduced glutathione; Guanine; Hydrogen peroxide; H2O; Hydrogen sulfide; H+; Hydroxylamine; Bicarbonate; L-Histidine; Hexanoate (n-C6:0); Isobutanol; L-Isoleucine; IMP; Indole; Myo-Inositol; Iron bound extracellular staphyloferrin A; Iron bound extracellular staphyloferrin B; Potassium; D-Lactate; L-Lactate; Lactose; L-Leucine; Lipoate; Laminaribiose; L-Lysine; M-Xylene; D-Malate; L-Malate; D-Mannose; 2(alpha-D-Mannosyl)-D-glycerate; Mannotetraose; Melibiose; Methanol; D-Methionine; L-Methionine; 1-O-methyl-Beta-D-glucuronate; L methionine R oxide; L Methionine S oxide; Magnesium; Manganese; Molybdate; Methanesulfonate; Nitrogen; Ammonium; Nitrite; Nitrate; Nitric oxide; O2; Octadecenoate (n-C18:1); Octanoate (n-C8:0); Ornithine; Oxalate.

Boundary reactions, extracellular space, both ways: P-methyltoluene; Phenylacetaldehyde; Phenylethyl alcohol; Phenethylamine; L-Phenylalanine; Protoheme; Phosphate; Pimelate; Diphosphate; Phosphonate; L-Proline; L-Prolinylglycine; O-Phospho-L-serine; Pentanoate; Putrescine; Pyoverdine P putida specific; Alpha-D-Ribose 5-phosphate; Raffinose; D-Ribose; Riboflavin C17H20N4O6; L-Rhamnose; Sulfur; Salicylate; Salmochelin-S4; Salmochelin-S4-Fe-III; D-Sorbitol; Selenate; D-Serine; L-Serine; Siroheme; Selenite; Sulfate; Spermidine; Staphyloferrin A; Staphyloferrin B; Succinate; D-tartrate; Thiamin; L-Threonine; L-Threonine O-3-phosphate; Thymine; 2 4 6 Trinitrotoluene; Toluene; Trehalose; L-Tryptophan; Trithionate; L-Tyrosine; Undecaprenyl diphosphate; Undecaprenyl phosphate; UDPglucose; Uracil; Urate; Urea; L-Valine; Xanthine; Xanthosine 5'-phosphate; Xylotriose; D-Xylose; Xylan (4 backbone units, 1 glcur side chain); Xylobiose; Zinc.